A KEGG organism pathway
Organism: Shigella flexneri 8401 (serotype 5b) (Prokaryotes > Bacteria > Enterobacteria > Shigella)
Genes are placed on KEGG's reference pathway by orthology. The organism may not use every step.

[Genes]
- rfe (SFV_3720): Undecaprenyl-phosphate alpha-N-acetylglucosaminyltransferase [K02851; EC 2.7.8.33, 2.7.8.35]

This pathway is O-Antigen repeat unit biosynthesis - Shigella flexneri 8401 (serotype 5b).
KEGG pathway sfv00542
Class: Metabolism > Glycan biosynthesis and metabolism
